One subsystem of model_r8 (LabFisUFV/lista-GEM), a genome-scale metabolic model of an organism or community that the file does not name: 64 reactions and 55 genes.
The model file names no subsystems; reactions are grouped by the subsystem or pathway that their identifiers have in BiGG, VMH, KEGG or MetaCyc, so a group may be only a fragment of its pathway.

1. 3-methyl-2-oxobutanoate decarboxylase, EC 4.1.1.-, 4.1.1.1, 4.1.1.43, 4.1.1.74
   3-methyl-2-oxobutanoate + H+ -> CO2 + isobutyraldehyde  (cytoplasm)
   Genes: ODQ73413.1
   Note: Included by getModelFromHomology

2. aldehyde dehydrogenase (isobutyl alcohol, NAD), EC 1.1.1.-, 1.1.1.1, 1.1.1.284
   H+ + isobutyraldehyde + NADH -> isobutanol + NAD  (cytoplasm)
   Genes: ODQ68773.1 or ODQ69736.1 or ODQ73546.1
   Note: Included by getModelFromHomology

3. aldehyde dehydrogenase (isobutyl alcohol, NADP), EC 1.1.1.2
   H+ + isobutyraldehyde + NADPH -> isobutanol + NADP(+)  (cytoplasm)
   Genes: ODQ69668.1 or ODQ70217.1 or ODQ70557.1 or ODQ71050.1 or ODQ71243.1 or ODQ72826.1
   Note: Included by getModelFromHomology

4. aldehyde dehydrogenase (acetaldehyde, NADP), EC 1.2.1.4
   acetaldehyde + H2O + NADP(+) -> acetate + 2 H+ + NADPH  (cytoplasm)
   Genes: ODQ69191.1 or ODQ69510.1 or ODQ70419.1 or ODQ72007.1 or ODQ73381.1 or ODQ75322.1
   Note: Included by getModelFromHomology

5. acetyl-CoA synthetase, EC 6.2.1.1
   acetate + ATP + CoA -> acetyl-CoA + AMP + diphosphate  (cytoplasm)
   Genes: ODQ74542.1
   Note: Included by getModelFromHomology

6. aldehyde dehydrogenase (indole-3-acetaldehyde, NADP), EC 1.2.1.4
   H2O + indol-3-ylacetaldehyde + NADP(+) -> 2 H+ + indole-3-acetate + NADPH  (cytoplasm)
   Genes: ODQ69191.1 or ODQ69510.1 or ODQ70419.1 or ODQ72007.1 or ODQ73381.1 or ODQ75322.1
   Note: Included by getModelFromHomology

7. 3-methyl-2-oxopentanoate decarboxylase, EC 4.1.1.-, 4.1.1.1, 4.1.1.43, 4.1.1.74
   (S)-3-methyl-2-oxopentanoate + H+ -> 2-methylbutanal + CO2  (cytoplasm)
   Genes: ODQ73413.1
   Note: Included by getModelFromHomology

8. aldehyde dehydrogenase (2-methylbutanol, NAD), EC 1.1.1.-, 1.1.1.1, 1.1.1.284
   2-methylbutanal + H+ + NADH -> 2-methylbutanol + NAD  (cytoplasm)
   Genes: ODQ68773.1 or ODQ69736.1 or ODQ73546.1
   Note: Included by getModelFromHomology

9. aldehyde dehydrogenase (2-methylbutanol, NADP), EC 1.1.1.-, 1.1.1.2
   2-methylbutanal + H+ + NADPH -> 2-methylbutanol + NADP(+)  (cytoplasm)
   Genes: ODQ68886.1 or ODQ69053.1 or ODQ69668.1 or ODQ70211.1 or ODQ70217.1 or ODQ70557.1 or ODQ70901.1 or ODQ71050.1 or ODQ71243.1 or ODQ71493.1 or ODQ71580.1 or ODQ72826.1 or ODQ73518.1 or ODQ74579.1 or ODQ75295.1 or ODQ76080.1
   Note: Included by getModelFromHomology

10. 4-methyl-2-oxopentanoate decarboxylase, EC 4.1.1.-
   4-methyl-2-oxopentanoate + H+ -> 3-methylbutanal + CO2  (cytoplasm)
   Genes: ODQ73413.1
   Note: Included by getModelFromHomology

11. aldehyde dehydrogenase (isoamyl alcohol, NAD), EC 1.1.1.-, 1.1.1.1, 1.1.1.284
   3-methylbutanal + H+ + NADH -> isoamylol + NAD  (cytoplasm)
   Genes: ODQ68773.1 or ODQ69736.1 or ODQ73546.1
   Note: Included by getModelFromHomology

12. aldehyde dehydrogenase (isoamyl alcohol, NADP), EC 1.1.1.2
   3-methylbutanal + H+ + NADPH -> isoamylol + NADP(+)  (cytoplasm)
   Genes: ODQ69668.1 or ODQ70217.1 or ODQ70557.1 or ODQ71050.1 or ODQ71243.1 or ODQ72826.1
   Note: Included by getModelFromHomology

13. acetyl-CoA synthetase nuclear, EC 6.2.1.1
   acetate + ATP + CoA -> acetyl-CoA + AMP + diphosphate  (nucleus)
   Genes: ODQ74542.1
   Note: Included by getModelFromHomology

14. mitochondrial alcohol dehydrogenase, EC 1.1.1.1
   acetaldehyde + H+ + NADH -> ethanol + NAD  (mitochondrion)
   Genes: ODQ68773.1 or ODQ69736.1
   Note: Included by getModelFromHomology

15. aldehyde dehydrogenase (2-methylbutanol, NAD), EC 1.1.1.1
   2-methylbutanal + H+ + NADH -> 2-methylbutanol + NAD  (mitochondrion)
   Genes: ODQ68773.1 or ODQ69736.1
   Note: Included by getModelFromHomology

16. aldehyde dehydrogenase (2-phenylethanol, NAD), EC 1.1.1.-, 1.1.1.1, 1.1.1.284
   H+ + NADH + phenylacetaldehyde -> 2-phenylethanol + NAD  (cytoplasm)
   Genes: ODQ68773.1 or ODQ69736.1 or ODQ73546.1
   Note: Included by getModelFromHomology

17. aldehyde dehydrogenase (2-phenylethanol, NAD), EC 1.1.1.1
   H+ + NADH + phenylacetaldehyde -> 2-phenylethanol + NAD  (mitochondrion)
   Genes: ODQ68773.1 or ODQ69736.1
   Note: Included by getModelFromHomology

18. aldehyde dehydrogenase (2-phenylethanol, NADP), EC 1.1.1.2
   H+ + NADPH + phenylacetaldehyde -> 2-phenylethanol + NADP(+)  (cytoplasm)
   Genes: ODQ69668.1 or ODQ70217.1 or ODQ70557.1 or ODQ71050.1 or ODQ71243.1 or ODQ72826.1
   Note: Included by getModelFromHomology

19. aldehyde dehydrogenase (3-aminopropanal, NAD), EC 1.2.1.3
   3-aminopropanal + H2O + NAD -> beta-alanine + 2 H+ + NADH  (cytoplasm)
   Genes: ODQ69191.1 or ODQ69510.1 or ODQ70419.1 or ODQ70788.1 or ODQ72007.1 or ODQ73381.1 or ODQ75322.1
   Note: Included by getModelFromHomology

20. aldehyde dehydrogenase (acetylaldehyde, NAD), EC 1.2.1.5
   acetaldehyde + H2O + NAD -> acetate + 2 H+ + NADH  (mitochondrion)
   Genes: ODQ69191.1 or ODQ69510.1 or ODQ70419.1 or ODQ71777.1 or ODQ72007.1 or ODQ73381.1 or ODQ75322.1
   Note: Included by getModelFromHomology

21. acetyl-CoA synthetase, EC 6.2.1.1
   acetate + ATP + CoA -> acetyl-CoA + AMP + diphosphate  (mitochondrion)
   Genes: ODQ74542.1
   Note: Included by getModelFromHomology

22. aldehyde dehydrogenase (acetylaldehyde, NADP), EC 1.2.1.5
   acetaldehyde + H2O + NADP(+) -> acetate + 2 H+ + NADPH  (mitochondrion)
   Genes: ODQ69191.1 or ODQ69510.1 or ODQ70419.1 or ODQ71777.1 or ODQ72007.1 or ODQ73381.1 or ODQ75322.1
   Note: Included by getModelFromHomology

23. aldehyde dehydrogenase (indole-3-acetaldehyde, NAD), EC 1.2.1.5
   H2O + indol-3-ylacetaldehyde + NAD -> 2 H+ + indole-3-acetate + NADH  (mitochondrion)
   Genes: ODQ69191.1 or ODQ69510.1 or ODQ70419.1 or ODQ71777.1 or ODQ72007.1 or ODQ73381.1 or ODQ75322.1
   Note: Included by getModelFromHomology

24. aldehyde dehydrogenase (indole-3-acetaldehyde, NADP), EC 1.2.1.5
   H2O + indol-3-ylacetaldehyde + NADP(+) -> 2 H+ + indole-3-acetate + NADPH  (mitochondrion)
   Genes: ODQ69191.1 or ODQ69510.1 or ODQ70419.1 or ODQ71777.1 or ODQ72007.1 or ODQ73381.1 or ODQ75322.1
   Note: Included by getModelFromHomology

25. aldehyde dehydrogenase (isoamyl alcohol, NAD), EC 1.1.1.1
   3-methylbutanal + H+ + NADH -> isoamylol + NAD  (mitochondrion)
   Genes: ODQ68773.1 or ODQ69736.1
   Note: Included by getModelFromHomology

26. aldehyde dehydrogenase (isobutyl alcohol, NAD), EC 1.1.1.1
   H+ + isobutyraldehyde + NADH -> isobutanol + NAD  (mitochondrion)
   Genes: ODQ68773.1 or ODQ69736.1
   Note: Included by getModelFromHomology

27. aldehyde dehydrogenase (phenylacetaldehyde, NAD), EC 1.2.1.3
   H2O + NAD + phenylacetaldehyde -> 2 H+ + NADH + phenylacetic acid  (cytoplasm)
   Genes: ODQ69191.1 or ODQ69510.1 or ODQ70419.1 or ODQ72007.1 or ODQ73381.1 or ODQ75322.1
   Note: Included by getModelFromHomology

28. aldehyde dehydrogenase (tryptophol, NAD), EC 1.1.1.1
   H+ + indol-3-ylacetaldehyde + NADH -> NAD + tryptophol  (mitochondrion)
   Genes: ODQ68773.1 or ODQ69736.1
   Note: Included by getModelFromHomology

29. Aminobutyraldehyde dehydrogenase, EC 1.2.1.5
   4-aminobutanal + H2O + NAD -> gamma-aminobutyrate + 2 H+ + NADH  (mitochondrion)
   Genes: ODQ69191.1 or ODQ69510.1 or ODQ70419.1 or ODQ71777.1 or ODQ72007.1 or ODQ73381.1 or ODQ75322.1
   Note: Included by getModelFromHomology

30. D-fructose 1-phosphate D-glyceraldehyde-3-phosphate-lyase, EC 4.1.2.13
   D-fructose 1-phosphate <-> D-glyceraldehyde + dihydroxyacetone phosphate  (cytoplasm)
   Genes: ODQ72705.1
   Note: Included by getModelFromHomology

31. fructose-bisphosphate aldolase, EC 4.1.2.13
   D-fructose 1,6-bisphosphate <-> dihydroxyacetone phosphate + glyceraldehyde 3-phosphate  (cytoplasm)
   Genes: ODQ72705.1
   Note: Included by getModelFromHomology

32. sedoheptulose 1,7-bisphosphate D-glyceraldehyde-3-phosphate-lyase, EC 4.1.2.13
   sedoheptulose 1,7-bisphosphate <-> D-erythrose 4-phosphate + dihydroxyacetone phosphate  (cytoplasm)
   Genes: ODQ72705.1
   Note: Included by getModelFromHomology

33. triose-phosphate isomerase, EC 5.3.1.1
   dihydroxyacetone phosphate <-> glyceraldehyde 3-phosphate  (cytoplasm)
   Genes: ODQ69158.1 or ODQ69323.1
   Note: Included by getModelFromHomology

34. glyceraldehyde-3-phosphate dehydrogenase, EC 1.2.1.12
   glyceraldehyde 3-phosphate + NAD + phosphate <-> 1,3-bisphospho-D-glycerate + H+ + NADH  (cytoplasm)
   Genes: ODQ75822.1
   Note: Included by getModelFromHomology

35. phosphoglycerate kinase, EC 2.7.2.3
   1,3-bisphospho-D-glycerate + ADP <-> 3-phosphonato-D-glycerate(3-) + ATP  (cytoplasm)
   Genes: ODQ69690.1
   Note: Included by getModelFromHomology

36. phosphoglycerate mutase, EC 5.4.2.11
   3-phosphonato-D-glycerate(3-) <-> 2-phospho-D-glyceric acid  (cytoplasm)
   Genes: ODQ73127.1 or ODQ76545.1
   Note: Identified by MENECO to produce biomass components

37. enolase, EC 4.2.1.11
   2-phospho-D-glyceric acid <-> H2O + phosphoenolpyruvate  (cytoplasm)
   Genes: ODQ74427.1
   Note: Included by getModelFromHomology

38. pyruvate kinase, EC 2.7.1.40
   ADP + H+ + phosphoenolpyruvate -> ATP + pyruvate  (cytoplasm)
   Genes: ODQ76269.1
   Note: Included by getModelFromHomology

39. pyruvate decarboxylase, EC 4.1.1.-, 4.1.1.1, 4.1.1.43, 4.1.1.74
   H+ + pyruvate -> acetaldehyde + CO2  (cytoplasm)
   Genes: ODQ73413.1
   Note: Included by getModelFromHomology

40. acetaldehyde condensation, EC 4.1.1.-, 4.1.1.1, 4.1.1.43, 4.1.1.74
   2 acetaldehyde -> (R)-acetoin  (cytoplasm)
   Genes: ODQ73413.1
   Note: Included by getModelFromHomology

41. pyruvate decarboxylase (acetoin-forming), EC 4.1.1.-, 4.1.1.1, 4.1.1.43, 4.1.1.74
   acetaldehyde + H+ + pyruvate -> (R)-acetoin + CO2  (cytoplasm)
   Genes: ODQ73413.1
   Note: Included by getModelFromHomology

42. alcohol dehydrogenase, (acetaldehyde to ethanol), EC 1.1.1.1
   acetaldehyde + H+ + NADH -> ethanol + NAD  (cytoplasm)
   Genes: ODQ68773.1 or ODQ69736.1
   Note: Included by getModelFromHomology

43. alcohol dehydrogenase (ethanol to acetaldehyde), EC 1.1.1.1
   ethanol + NAD -> acetaldehyde + H+ + NADH  (cytoplasm)
   Genes: ODQ68773.1 or ODQ69736.1
   Note: Included by getModelFromHomology

44. acetaldehyde dehydrogenase, EC 1.2.1.3
   acetaldehyde + H2O + NAD -> acetate + H+ + NADH  (cytoplasm)
   Genes: ODQ69191.1 or ODQ69510.1 or ODQ70419.1 or ODQ70788.1 or ODQ71777.1 or ODQ72007.1 or ODQ73381.1 or ODQ75322.1
   Note: Included by getModelFromHomology

45. diphosphoglyceromutase, EC 5.4.2.11
   1,3-bisphospho-D-glycerate <-> H+ + 2,3-bisphospho-D-glyceric acid  (cytoplasm)
   Genes: ODQ73127.1
   Note: Identified by MENECO to produce biomass components

46. formaldehyde dehydrogenase, EC 1.1.1.-, 1.1.1.1, 1.1.1.284
   formaldehyde + glutathione + NAD -> H+ + NADH + S-formylglutathione  (cytoplasm)
   Genes: ODQ73546.1
   Note: Included by getModelFromHomology

47. hexokinase (D-fructose:ATP), EC 2.7.1.1
   ATP + D-fructose -> ADP + D-fructose 6-phosphate + H+  (cytoplasm)
   Genes: ODQ72957.1 or ODQ76220.1
   Note: Included by getModelFromHomology

48. glucose-6-phosphate isomerase, EC 5.3.1.9
   D-glucose 6-phosphate <-> D-fructose 6-phosphate  (cytoplasm)
   Genes: ODQ75626.1
   Note: Included by getModelFromHomology

49. phosphofructokinase, EC 2.7.1.11
   ATP + D-fructose 6-phosphate -> ADP + D-fructose 1,6-bisphosphate + H+  (cytoplasm)
   Genes: ODQ68926.1
   Note: Included by getModelFromHomology

50. fructose-bisphosphatase, EC 3.1.3.11
   D-fructose 1,6-bisphosphate + H2O -> D-fructose 6-phosphate + phosphate  (cytoplasm)
   Genes: ODQ71522.1
   Note: Included by getModelFromHomology

51. hexokinase (D-glucose:ATP), EC 2.7.1.1, 2.7.1.2
   ATP + D-glucose -> ADP + D-glucose 6-phosphate + H+  (cytoplasm)
   Genes: ODQ72957.1 or ODQ76220.1
   Note: Included by getModelFromHomology

52. phosphoglucomutase, EC 5.4.2.2
   D-glucose 6-phosphate <-> D-glucose 1-phosphate  (cytoplasm)
   Genes: ODQ72706.1
   Note: Included by getModelFromHomology

53. hexokinase (D-mannose:ATP), EC 2.7.1.1
   ATP + D-mannose -> ADP + D-mannose 6-phosphate + H+  (cytoplasm)
   Genes: ODQ72957.1 or ODQ76220.1
   Note: Included by getModelFromHomology

54. indole-3-pyruvate decarboxylase, EC 4.1.1.-, 4.1.1.1, 4.1.1.43, 4.1.1.74
   H+ + indole-3-pyruvate -> CO2 + indol-3-ylacetaldehyde  (cytoplasm)
   Genes: ODQ73413.1
   Note: Included by getModelFromHomology

55. aldehyde dehydrogenase (tryptophol, NAD), EC 1.1.1.-, 1.1.1.1, 1.1.1.284
   H+ + indol-3-ylacetaldehyde + NADH -> NAD + tryptophol  (cytoplasm)
   Genes: ODQ68773.1 or ODQ69736.1 or ODQ73546.1
   Note: Included by getModelFromHomology

56. phosphoenolpyruvate carboxykinase, EC 4.1.1.49
   ATP + oxaloacetate -> ADP + CO2 + phosphoenolpyruvate  (cytoplasm)
   Genes: ODQ75488.1
   Note: Included by getModelFromHomology

57. phosphopentomutase, EC 5.4.2.2, 5.4.2.7
   alpha-D-ribose 1-phosphate(2-) <-> ribose-5-phosphate  (cytoplasm)
   Genes: ODQ72706.1 or ODQ73134.1
   Note: Included by getModelFromHomology

58. pyruvate dehydrogenase, EC 1.2.4.1, 1.8.1.4, 2.3.1.12
   CoA + NAD + pyruvate -> acetyl-CoA + CO2 + NADH  (mitochondrion)
   Genes: ODQ70549.1 and ODQ74985.1 and ODQ76554.1 and ODQ71639.1 and ODQ75009.1
   Note: Included by getModelFromHomology

59. UDPglucose 4-epimerase, EC 5.1.3.2, 5.1.3.3
   UDP-D-glucose <-> UDP-D-galactose  (cytoplasm)
   Genes: ODQ69622.1
   Note: Included by getModelFromHomology

60. glycine-cleavage complex (lipoamide), EC 1.2.4.2, 1.4.4.2, 1.8.1.4, 2.1.2.10, 2.3.1.61
   dihydrolipoamide + NAD -> H+ + lipoamide + NADH  (mitochondrion)
   Genes: (ODQ72966.1 and ODQ76554.1 and ODQ74141.1) or (ODQ72966.1 and ODQ76554.1 and ODQ74141.1) or ODQ74141.1
   Note: Included by getModelFromHomology

61. oxoglutarate dehydrogenase (lipoamide), EC 1.2.4.2, 1.8.1.4, 2.3.1.61
   2-oxoglutarate + H+ + lipoamide -> CO2 + S(8)-succinyldihydrolipoamide  (mitochondrion)
   Genes: ODQ72966.1 and ODQ76554.1 and ODQ74141.1
   Note: Included by getModelFromHomology

62. oxoglutarate dehydrogenase (dihydrolipoamide S-succinyltransferase), EC 1.2.4.2, 1.8.1.4, 2.3.1.61
   CoA + S(8)-succinyldihydrolipoamide -> dihydrolipoamide + succinyl-CoA  (mitochondrion)
   Genes: ODQ72966.1 and ODQ76554.1 and ODQ74141.1
   Note: Included by getModelFromHomology

63. phosphofructokinase (s7p), EC 2.7.1.11
   ATP + sedoheptulose 7-phosphate -> ADP + H+ + sedoheptulose 1,7-bisphosphate  (cytoplasm)
   Genes: ODQ68926.1
   Note: Included by getModelFromHomology

64. sedoheptulose bisphosphatase, EC 3.1.3.37
   sedoheptulose 1,7-bisphosphate -> phosphate + sedoheptulose 7-phosphate  (cytoplasm)
   Genes: ODQ74911.1
   Note: Included by getModelFromHomology

Subsystem: Glycolysis